Cardiolipin Biosynthesis CL(i-12:0/i-13:0/18:2(9Z,11Z)/i-22:0) (SMP0051402, PW052310)

Organism: Homo sapiens
Category: Disease

Summary
Cardiolipin (CL) is an important component of the inner mitochondrial membrane where it constitutes about 20% of the total lipid composition. It is essential for the optimal function of numerous enzymes that are involved in mitochondrial energy metabolism. (Wikipedia) Cardiolipin biosynthesis occurs mainly in the mitochondria, but there also exists an alternative synthesis route for CDP-diacylglycerol that takes place in the endoplasmic reticulum. This second route may supplement this pathway. All membrane-localized enzymes are coloured dark green in the image. First, dihydroxyacetone phosphate (or glycerone phosphate) from glycolysis is used by the cytosolic enzyme glycerol-3-phosphate dehydrogenase [NAD(+)] to synthesize sn-glycerol 3-phosphate. Second, the mitochondrial outer membrane enzyme glycerol-3-phosphate acyltransferase esterifies an acyl-group to the sn-1 position of sn-glycerol 3-phosphate to form 1-acyl-sn-glycerol 3-phosphate (lysophosphatidic acid or LPA). Third, the enzyme 1-acyl-sn-glycerol-3-phosphate acyltransferase converts LPA into phosphatidic acid (PA or 1,2-diacyl-sn-glycerol 3-phosphate) by esterifying an acyl-group to the sn-2 position of the glycerol backbone. PA is then transferred to the inner mitochondrial membrane to continue cardiolipin synthesis. Fourth, magnesium-dependent phosphatidate cytidylyltransferase catalyzes the conversion of PA into CDP-diacylglycerol. Fifth, CDP-diacylglycerol--glycerol-3-phosphate 3-phosphatidyltransferase synthesizes phosphatidylglycerophosphate (PGP). Sixth, phosphatidylglycerophosphatase and protein-tyrosine phosphatase dephosphorylates PGP to form phosphatidylglycerol (PG). Last, cardiolipin synthase catalyzes the synthesis of cardiolipin by transferring a phosphatidyl group from a second CDP-diacylglycerol to PG. It requires a divalent metal cation cofactor. Newly synthesized cardiolipins undergo remodeling, a process carried out by the enzyme tafazzin. A mutated tafazzin gene disrupts this post-synthetic remodeling and causes Barth syndrome (BTHS), an X-linked human disease (PMID: 16973164). BTHS patients seem to lack acyl specificity and consequently, many potential cardiolipin species can exist (PMID: 16226238).

Steps
1. NADH + Dihydroxyacetone phosphate + Hydrogen Ion => NAD + Glycerol 3-phosphate; catalyst: Glycerol-3-phosphate dehydrogenase [NAD(+)], cytoplasmic (GPD1)
2. Isododecanoyl-CoA + Glycerol 3-phosphate => Coenzyme A + LPA(i-12:0/0:0); catalyst: Glycerol-3-phosphate acyltransferase 1, mitochondrial (GPAM)
3. LPA(i-12:0/0:0) + Isotridecanoyl-CoA => PA(i-12:0/i-13:0) + Coenzyme A; catalyst: 1-acyl-sn-glycerol-3-phosphate acyltransferase epsilon (AGPAT5)
4. PA(i-12:0/i-13:0) + Cytidine triphosphate => Pyrophosphate + CDP-DG(i-12:0/i-13:0); catalyst: Phosphatidate cytidylyltransferase 2 (CDS2); EC 2.7.7.41
5. CDP-DG(i-12:0/i-13:0) + Glycerol 3-phosphate => Cytidine monophosphate + PGP(i-12:0/i-13:0); catalyst: CDP-diacylglycerol--glycerol-3-phosphate 3-phosphatidyltransferase, mitochondrial (PGS1); EC 2.7.8.5
6. Water + PGP(i-12:0/i-13:0) => PG(i-12:0/i-13:0) + Phosphate; catalyst: Phosphatidylglycerophosphatase and protein-tyrosine phosphatase 1 (PTPMT1)
7. CDP-DG(18:2(9Z,11Z)/i-22:0) + PG(i-12:0/i-13:0) => Cytidine monophosphate + CL(i-12:0/i-13:0/18:2(9Z,11Z)/i-22:0); catalyst: Cardiolipin synthase (CRLS1)

Linked pathways
Glycolysis via Dihydroxyacetone phosphate

Proteins
Phosphatidate cytidylyltransferase 2 (CDS2, O95674); Cardiolipin synthase (CRLS1, Q9UJA2); CDP-diacylglycerol--glycerol-3-phosphate 3-phosphatidyltransferase, mitochondrial (PGS1, Q32NB8); Glycerol-3-phosphate acyltransferase 1, mitochondrial (GPAM, Q9HCL2); Glycerol-3-phosphate dehydrogenase [NAD(+)], cytoplasmic (GPD1, P21695); Phosphatidylglycerophosphatase and protein-tyrosine phosphatase 1 (PTPMT1, Q8WUK0); 1-acyl-sn-glycerol-3-phosphate acyltransferase epsilon (AGPAT5, Q9NUQ2)

Metabolites
CDP-DG(18:2(9Z,11Z)/i-22:0); CDP-DG(i-12:0/i-13:0); CL(i-12:0/i-13:0/18:2(9Z,11Z)/i-22:0); Coenzyme A; Cytidine monophosphate; Cytidine triphosphate; Dihydroxyacetone phosphate; Glycerol 3-phosphate; Hydrogen Ion; Isododecanoyl-CoA; Isotridecanoyl-CoA; LPA(i-12:0/0:0); NAD; NADH; PA(i-12:0/i-13:0); PG(i-12:0/i-13:0); PGP(i-12:0/i-13:0); Phosphate; Pyrophosphate; Water

References
PMID 16678169, PMID 21173190, PMID 22409430, PMID 18238778, PMID 16460752, PMID 24549054, PMID 7772607, PMID 14702039, PMID 17974005